Cardiolipin Biosynthesis CL(18:4(6Z,9Z,12Z,15Z)/20:2(11Z,14Z)/14:0/20:2(11Z,14Z)) (SMP0712421)

Organism: Rattus norvegicus
Category: Metabolite Pathway / Metabolic
Propagated by homology from SMP0246422

Summary:
Cardiolipin (CL) is an important component of the inner mitochondrial membrane where it constitutes about 20% of the total lipid composition. It is essential for the optimal function of numerous enzymes that are involved in mitochondrial energy metabolism (Wikipedia). Cardiolipin biosynthesis occurs mainly in the mitochondria, but there also exists an alternative synthesis route for CDP-diacylglycerol that takes place in the endoplasmic reticulum. This second route may supplement this pathway. All membrane-localized enzymes are coloured dark green in the image. First, dihydroxyacetone phosphate (or glycerone phosphate) from glycolysis is used by the cytosolic enzyme glycerol-3-phosphate dehydrogenase [NAD(+)] to synthesize sn-glycerol 3-phosphate. Second, the mitochondrial outer membrane enzyme glycerol-3-phosphate acyltransferase esterifies an acyl-group to the sn-1 position of sn-glycerol 3-phosphate to form 1-acyl-sn-glycerol 3-phosphate (lysophosphatidic acid or LPA). Third, the enzyme 1-acyl-sn-glycerol-3-phosphate acyltransferase converts LPA into phosphatidic acid (PA or 1,2-diacyl-sn-glycerol 3-phosphate) by esterifying an acyl-group to the sn-2 position of the glycerol backbone. PA is then transferred to the inner mitochondrial membrane to continue cardiolipin synthesis. Fourth, magnesium-dependent phosphatidate cytidylyltransferase catalyzes the conversion of PA into CDP-diacylglycerol. Fifth, CDP-diacylglycerol--glycerol-3-phosphate 3-phosphatidyltransferase synthesizes phosphatidylglycerophosphate (PGP). Sixth, phosphatidylglycerophosphatase and protein-tyrosine phosphatase dephosphorylates PGP to form phosphatidylglycerol (PG). Last, cardiolipin synthase catalyzes the synthesis of cardiolipin by transferring a phosphatidyl group from a second CDP-diacylglycerol to PG. It requires a divalent metal cation cofactor.

References:
PMID 15057822, PMID 22673903, PMID 15489334, PMID 15632090